Gluconobacter_oxydans_621H_SEED_model (yw595/SEED): Sialic Acid Metabolism
Organism: Gluconobacter oxydans 621H
3 reactions and 2 genes.

- Acetyl-CoA + D-Glucosamine1-phosphate -> CoA + H+ + N-Acetyl-D-glucosamine1-phosphate in the cytosol. Acetyl-CoA:D-glucosamine-1-phosphate N-acetyltransferase (EC 2.3.1.4), encoded by peg.6.
- UTP + N-Acetyl-D-glucosamine1-phosphate <-> PPi + UDP-N-acetylglucosamine in the cytosol. UTP:N-acetyl-alpha-D-glucosamine-1-phosphate uridylyltransferase (EC 2.7.7.23), encoded by peg.6.
- N-Acetyl-D-glucosamine <-> N-Acetyl-D-mannosamine in the cytosol. N-Acyl-D-glucosamine 2-epimerase (EC 5.1.3.8), encoded by peg.1304.